One subsystem of DF (cumbof/muODE), a genome-scale metabolic model of an organism or community that the file does not name: 3 reactions and 2 genes.

reaction | equation | compartment | EC | gene rule | PMID
3-Dehydro-L-gulonate:NAD+ 2-oxidoreductase | NAD + 3-Dehydro-L-gulonate ⇌ H+ + NADH + 2,3-Dioxo-L-gulonate | cytosol | 1.1.1.130 | CP102279_1_2415 | -
3-Dehydro-L-gulonate:NADP+ 2-oxidoreductase | NADP + 3-Dehydro-L-gulonate ⇌ H+ + NADPH + 2,3-Dioxo-L-gulonate | cytosol | 1.1.1.130 | CP102279_1_2415 | -
L-ribulose-5-phosphate 4-epimerase | L-ribulose-5-phosphate ⇌ D-Xylulose5-phosphate | cytosol | 5.1.3.4 | CP102279_1_402 | -

Genes: CP102279_1_2415, CP102279_1_402

Subsystem: L-ascorbate degradation II (bacterial, aerobic)